Path2Models BMID000000142425: Lipopolysaccharide biosynthesis
Organism: Calothrix sp. PCC 6303
4 reactions and 5 genes.
The model assigns no subsystems; reactions are grouped by the KEGG pathway of their KEGG reaction, so a group may be only a fragment of its pathway. Arrows are two-way because the pipeline did not curate directions.

1. UDP-2,3-bis(3-hydroxytetradecanoyl)glucosamine:2,3-bis-(3-hydroxytetradecanoyl)-alpha-D-glucosaminyl-1-phosphate 2,3-bis(3-hydroxytetradecanoyl)-glucosaminyltransferase, EC 2.4.1.182
   H(+) + lipid A disaccharide + UDP <-> UDP-2,3-bis(3-hydroxytetradecanoyl)-D-glucosamine(2-) + lipid X(2-)  (intracellular)
   Genes: Cal6303_2103 or Cal6303_5405

2. (3R)-3-hydroxymyristoyl-[acyl-carrier protein]:UDP-3-O-[(3R)-3-hydroxymyristoyl]-alpha-D-glucosamine N-acetyltransferase, EC 2.3.1.191
   UDP-2,3-bis(3-hydroxytetradecanoyl)-D-glucosamine(2-) + holo-[acyl-carrier protein] <-> (3R)-3-Hydroxytetradecanoyl-[acyl-carrier protein] + UDP-3-O-[(3R)-3-hydroxytetradecanoyl]-D-glucosamine(1-)  (intracellular)
   Genes: Cal6303_5554

3. (R)-3-Hydroxytetradecanoly-[acyl-carrier-protein]:UDP-N-acetyl-glucosamine 3-O-(3-hydroxytetradecanoyl)transferase, EC 2.3.1.129
   UDP-3-O-[(3R)-3-hydroxytetradecanoyl]-N-acetyl-alpha-D-glucosamine + holo-[acyl-carrier protein] <-> (3R)-3-Hydroxytetradecanoyl-[acyl-carrier protein] + UDP-N-acetyl-alpha-D-glucosamine(2-)  (intracellular)
   Genes: Cal6303_5406

4. UDP-3-O-[(3R)-3-hydroxymyristoyl]-N-acetylglucosamine amidohydrolase, EC 3.5.1.108
   H2O + UDP-3-O-[(3R)-3-hydroxytetradecanoyl]-N-acetyl-alpha-D-glucosamine <-> UDP-3-O-[(3R)-3-hydroxytetradecanoyl]-D-glucosamine(1-) + acetate  (intracellular)
   Genes: Cal6303_5408

Genes: Cal6303_2103, Cal6303_5405, Cal6303_5554, Cal6303_5408, Cal6303_5406